Vitamin B12 metabolism in Bifidobacterium longum E18
Subsystem of AGORA 1.03 Bifidobacterium longum E18, a genome-scale metabolic model of Bifidobacterium longum E18. It holds 10 reactions.

- ATP + Cobinamide + proton <-> Adenosyl cobinamide + triphosphate(5-) in the cytosol. Cobinamide adenyltransferase (EC 2.5.1.17), no gene assigned.
- Adenosyl cobinamide + ATP -> Adenosyl cobinamide phosphate + ADP + proton in the cytosol. Adenosyl cobinamide kinase (EC 2.7.1.156), no gene assigned.
- Adenosyl cobinamide phosphate + GTP + proton -> Adenosine-GDP-cobinamide + Diphosphate in the cytosol. Adenosyl cobinamide phosphate guanyltransferase (EC 2.7.7.62), no gene assigned.
- Adenosine-GDP-cobinamide + N1-(alpha-D-ribosyl)-5,6-dimethylbenzimidazole -> Adenosylcobalamin + GMP + proton in the cytosol. Adenosylcobalamin 5-phosphate synthase (EC 2.7.8.26), no gene assigned.
- 2 S-Adenosyl-L-methionine + Coproporphyrinogen III -> 2 carbon dioxide + 2 5-Deoxyadenosine + 2 L-methionine + Protoporphyrinogen IX in the cytosol. Oxygen Independent coproporphyrinogen-III oxidase (EC 1.3.98.3, 1.3.99.22), no gene assigned.
- 3 Fumarate + Protoporphyrinogen IX -> Protoporphyrin + 3 Succinate in the cytosol. protoporphyrinogen oxidase (anaerobic) (EC 1.3.3.4), no gene assigned.
- N1-(5-Phospho-alpha-D-ribosyl)-5,6-dimethylbenzimidazole + Water -> hydrogenphosphate + N1-(alpha-D-ribosyl)-5,6-dimethylbenzimidazole in the cytosol. alpha-ribazole 5-phosphate phosphatase (EC 3.1.3.73), no gene assigned.
- 2 S-Adenosyl-L-methionine + Uroporphyrinogen III -> 2 S-Adenosyl-L-homocysteine + dihydrosirohydrochlorin + proton in the cytosol. uroporphyrinogen methyltransferase (EC 2.1.1.107), no gene assigned.
- dihydrosirohydrochlorin + Nicotinamide adenine dinucleotide -> proton + Nicotinamide adenine dinucleotide - reduced + sirohydrochlorin in the cytosol. sirohydrochlorin dehydrogenase (NAD) (EC 1.3.1.76), no gene assigned.
- Fe2+ + sirohydrochlorin -> 3 proton + Siroheme in the cytosol. sirohydrochlorin ferrochelatase (EC 4.99.1.4), no gene assigned.